One subsystem of AGORA2 Bacillus cereus F, a genome-scale metabolic model of Bacillus cereus F, version 2.01: 10 reactions and 15 genes.

reaction | equation | compartment | EC | gene rule | PMID
8-amino-7-oxononanoate synthase | L-alanine + proton + Pimeloyl-CoA ⇌ 8-Amino-7-oxononanoate + Carbon dioxide + Coenzyme A | cytosol | 2.3.1.47 | WP_001077311.1 or MW1_RS20395 | -
adenosylmethionine-8-amino-7-oxononanoate transaminase | 8-Amino-7-oxononanoate + S-Adenosyl-L-methionine ⇌ S-Adenosyl-4-methylthio-2-oxobutanoate + 7,8-Diaminononanoate | cytosol | 2.6.1.62 | MW1_RS11315 or MW1_RS20405 | -
dethiobiotin synthase | ATP + Carbon dioxide + 7,8-Diaminononanoate → ADP + Dethiobiotin + 3 proton + hydrogenphosphate | cytosol | 6.3.3.3 | MW1_RS20400 | -
Biotin synthase | S-Adenosyl-L-methionine + Dethiobiotin + Sulfur → Biotin + 5-Deoxyadenosine + proton + L-methionine | cytosol | 2.8.1.6 | WP_000815866.1 or MW1_RS20380 | -
Biotin-amide amidohydrolase | Biotin amide + Water ⇌ Biotin + Ammonium | cytosol | - | MW1_RS11330 or WP_016717400.1 or MW1_RS02260 or WP_016716381.1 | -
Biotin-[Acetyl Coenzyme A-Carboxylase] Ligase | ATP + Biotin + proton → Biotinyl-5-AMP + Diphosphate | cytosol | 6.2.1.11, 6.3.4.10, 6.3.4.11, 6.3.4.15, 6.3.4.9 | WP_016717530.1 | -
biotin-[acetyl-CoA-carboxylase] ligase, irreversible | Biotinyl-5-AMP + Diphosphate → ATP + Biotin + proton | cytosol | 6.2.1.11, 6.3.4.9, 6.3.4.10, 6.3.4.11, 6.3.4.15 | WP_016717530.1 | -
Holocarboxylase Synthestase (Biotin Protein Ligase) | Apocarboxylase (Lys residue) + Biotinyl-5-AMP → AMP + Holocarboxylase (biotin covalent bound to Lys residue of apoC) + proton | cytosol | - | WP_016717530.1 | -
biotin-carboxyl-carrier-protein:carbon-dioxide ligase (ADP-forming) | Holocarboxylase (biotin covalent bound to Lys residue of apoC) + ATP + Bicarbonate → ADP + Carboxybiotin-carboxyl-carrier protein + proton + hydrogenphosphate | cytosol | - | (unknown gene and MW1_RS20720 and unknown gene and MW1_RS20725) or WP_000196805.1 | -
Biotinidase (Biotin) | Biocytin + Water → Biotin + L-lysine | cytosol | 3.5.1.12 | WP_016716381.1 or WP_016717400.1 or MW1_RS02260 or MW1_RS11330 | -

Subsystem: Biotin metabolism